Pentose phosphate pathway in Coxiella burnetii CbuK_Q154
Subsystem of 434924.5 (emmamglass/PATHGENN), a genome-scale metabolic model of Coxiella burnetii CbuK_Q154. It holds 11 reactions and 13 genes.
The model file names no subsystems; reactions are grouped by the subsystem or pathway that their identifiers have in BiGG, VMH, KEGG or MetaCyc, so a group may be only a fragment of its pathway.
The model names genes by KEGG entries, such as cbu:CBU_1277. These are probably homologs, not this organism's own genes.

- 2-Keto-3-deoxy-6-phosphogluconate <=> Glyceraldehyde3-phosphate + Pyruvate in the cytosol. 2-Dehydro-3-Deoxy-D-Gluconate-6-Phosphate D-Glyceraldehyde-3-Phosphate-Lyase (EC 4.1.2.-, 4.1.2.14), encoded by cbu:CBU_1277.
- deoxyribose-5-phosphate <=> Acetaldehyde + Glyceraldehyde3-phosphate in the cytosol. 2-Deoxy-D-Ribose-5-Phosphate Acetaldehyde-Lyase (D-Glyceraldehyde-3-Phosphate-Forming) (EC 4.1.2.4), encoded by cbu:CBU_0017 or tid:Thein_0176.
- D-Xylulose5-phosphate + alpha-D-Ribose 5-phosphate <=> Glyceraldehyde3-phosphate + Sedoheptulose7-phosphate in the cytosol. Transketolase (EC 2.2.1.1), encoded by cbc:CbuK_0072.
- D-Xylulose5-phosphate + D-Erythrose4-phosphate <=> Glyceraldehyde3-phosphate + 6-O-phosphonato-beta-D-fructofuranose in the cytosol. D-Fructose 6-phosphate:D-glyceraldehyde-3-phosphate glycolaldehyde transferase (EC 2.2.1.1), encoded by cbc:CbuK_0072.
- Glyceraldehyde3-phosphate + Sedoheptulose7-phosphate <=> D-fructose-6-phosphate + D-Erythrose4-phosphate in the cytosol. Transaldolase (EC 2.2.1.2), encoded by cbc:CbuK_1580.
- ribose-5-phosphate <=> D-Ribulose5-phosphate in the cytosol. 5-phosphoribose isomerase (EC 5.3.1.6), encoded by pcay:FRD00_24375 or cbu:CBU_0026.
- D-Ribulose5-phosphate <=> D-Xylulose5-phosphate in the cytosol. Erythrose-4-Phosphate Epimerase (EC 5.1.3.1), encoded by cbs:COXBURSA331_A2074.
- ATP + ribose-5-phosphate <=> AMP + H+ + PRPP in the cytosol. 5-phosphoribose pyrophosphorylase (EC 2.7.6.1), encoded by cbu:CBU_1830.
- Ribose 1-phosphate <=> alpha-D-Ribose 5-phosphate in the cytosol. Phosphoglucomutase (EC 5.4.2.2, 5.4.2.7), encoded by stur:STURON_00823 or cbu:CBU_0294.
- ATP + 2-keto-3-deoxygluconate <=> 2-Dehydro-3-deoxy-D-galactonate 6-phosphate + ADP + H+ in the cytosol. ATP:2-dehydro-3-deoxy-D-gluconate 6-phosphotransferase (EC 2.7.1.45), encoded by cbc:CbuK_1084.
- Q + ALPHA-D-GLUCOSE <=> Gluconolactone + QH2 in the cytosol. D-glucose:ubiquinone oxidoreductase (EC 1.1.5.2), encoded by tth:TT_C0202.

Genes: cbu:CBU_1277, cbs:COXBURSA331_A2074, pcay:FRD00_24375, cbu:CBU_0026, cbu:CBU_1830, cbu:CBU_0017, tid:Thein_0176, stur:STURON_00823, cbu:CBU_0294, cbc:CbuK_0072, cbc:CbuK_1084, tth:TT_C0202, cbc:CbuK_1580